Drug metabolism - other enzymes in Clostridioides difficile 630
Subsystem of 272563.120 (emmamglass/PATHGENN), a genome-scale metabolic model of Clostridioides difficile 630. It holds 8 reactions and 13 genes.
The model file names no subsystems; reactions are grouped by the subsystem or pathway that their identifiers have in BiGG, VMH, KEGG or MetaCyc, so a group may be only a fragment of its pathway.
Identifiers like cdf:CD630_26910 are KEGG genes, often of other species, which seem to stand in for this genome's matching genes.

1. 6-Methylthiopurine 5'-Monophosphate Ribonucleotide:Diphosphate Phospho-D-Ribosyltransferase (rxn11766_c), EC 2.4.2.8
   PRPP + 6-Methylmercaptopurine ⇌ 6-Methylthioinosine-5'-monophosphate + PPi + H+  (cytosol)
   Genes: cdf:CD630_26910 or cdf:CD630_32310

2. 6-Thioinosine 5'-Monophosphate:Diphosphate Phospho-D-Ribosyltransferase (rxn11765_c), EC 2.4.2.8
   Mercaptopurine + PRPP ⇌ 6-Thioinosine 5'-monophosphate + PPi + H+  (cytosol)
   Genes: cdf:CD630_26910 or cdf:CD630_32310

3. 6-thioinosine 5'-monophosphate:NAD+ oxidoreductase (rxn11768_c), EC 1.1.1.205
   H2O + NAD + 6-Thioinosine 5'-monophosphate ⇌ 6-Thioxanthine 5'-monophosphate + NADH + H+  (cytosol)
   Genes: cdf:CD630_23350 or mfs:MFS40622_0148 or mka:MK1600 or nir:NSED_00660 or mru:mru_1208

4. 6-Thioxanthine 5'-Monophosphate:L-Glutamine Amido-Ligase (Amp-Forming) (rxn11772_c), EC 6.3.5.2
   H2O + ATP + L-Glutamine + 6-Thioxanthine 5'-monophosphate ⇌ 6-Thioguanosine monophosphate + PPi + AMP + L-Glutamate + 3 H+  (cytosol)
   Genes: cdf:CD630_01980

5. 6-Thioguanosine Monophosphate:Diphosphate Phospho-D-Ribosyltransferase (rxn11773_c), EC 2.4.2.8
   Thioguanine + PRPP ⇌ 6-Thioguanosine monophosphate + PPi + H+  (cytosol)
   Genes: cdf:CD630_26910 or cdf:CD630_32310

6. 5,6-dihydro-5-fluorouracil amidohydrolase (rxn11755_c), EC 3.5.2.2
   5-Fluorodihydrouracil + H2O ⇌ 2-Fluoro-3-ureidopropionic acid + H+  (cytosol)
   Genes: cdf:CD630_20830 or cdf:CD630_31780

7. ATP:5-fluorouridine 5'-phosphotransferase (rxn11760_c), EC 2.7.1.48
   5-Fluorouridine + ATP ⇌ 5-Fluorouridine monophosphate + ADP + H+  (cytosol)
   Genes: cdf:CD630_05570 or ial:IALB_0134

8. 5'-deoxy-5-fluorocytidine aminohydrolase (rxn11749_c), EC 3.5.4.5
   5'-Deoxy-5-fluorocytidine + H2O + H+ ⇌ Doxifluridine + NH3  (cytosol)
   Genes: cdf:CD630_24380